Pathway: DNA replication - Streptococcus agalactiae COH1
KEGG pathway sagt03030
Organism: Streptococcus agalactiae COH1 (Prokaryotes > Bacteria > Bacilli > Streptococcus)
Derived from the reference map by orthology, which does not show that the pathway is active here.
Class: Genetic Information Processing > Replication and repair

[Genes]
  GBSCOH1_1597: exonuclease [K02342; EC 2.7.7.7]
  GBSCOH1_0840: DNA polymerase III, alpha subunit [K02337; EC 2.7.7.7]
  GBSCOH1_1704: DNA polymerase III, alpha subunit, Gram-positive type [K03763; EC 2.7.7.7]
  GBSCOH1_0753: DNA polymerase III, gamma and tau subunits [K02343; EC 2.7.7.7]
  GBSCOH1_1426: DNA polymerase III, delta prime chain [K02341; EC 2.7.7.7]
  GBSCOH1_0714: DNA polymerase III, delta subunit, putative [K02340; EC 2.7.7.7]
  GBSCOH1_0002: DNA polymerase III, beta subunit [K02338; EC 2.7.7.7]
  GBSCOH1_1965: replicative DNA helicase [K02314; EC 5.6.2.3]
  GBSCOH1_1300: DNA primase [K02316; EC 2.7.7.101]
  GBSCOH1_0182: single-strand binding protein [K03111]
  GBSCOH1_1560: single-strand-binding protein [K03111]
  GBSCOH1_0931: ribonuclease HII [K03470; EC 3.1.26.4]
  GBSCOH1_1569: ribonuclease HIII [K03471; EC 3.1.26.4]
  GBSCOH1_0368: DNA polymerase I [K02335; EC 2.7.7.7]
  GBSCOH1_0775: DNA ligase, NAD-dependent [K01972; EC 6.5.1.2]
